A KEGG organism pathway
Organism: Alligator sinensis (Chinese alligator) (Eukaryotes > Animals > Reptiles > Crocodylia)
Derived from the reference map by orthology, which does not show that the pathway is active here.

Reactions
- epsilon-Caprolactone => 6-Hydroxyhexanoic acid. epsilon-Caprolactone + H2O <=> 6-Hydroxyhexanoic acid (R03751, EC 3.1.1.17). Catalysed by gluconolactonase: 102382783, 102383173.
- 6-Hydroxyhexanoic acid => Adipate semialdehyde. 6-Hydroxyhexanoic acid + NADP+ <=> Adipate semialdehyde + NADPH + H+ (R05231, EC 1.1.1.2). Catalysed by alcohol dehydrogenase (NADP+): AKR1A1 (102381941).
- 1-Hydroxymethylnaphthalene => 1-Naphthaldehyde. 1-Hydroxymethylnaphthalene + NAD+ <=> 1-Naphthaldehyde + NADH + H+ (R06917, EC 1.1.1.1). Catalysed by S-(hydroxymethyl)glutathione dehydrogenase / alcohol dehydrogenase: 102387010.
- (2-Naphthyl)methanol => 2-Naphthaldehyde. (2-Naphthyl)methanol + NAD+ <=> 2-Naphthaldehyde + NADH + H+ (R06927, EC 1.1.1.1). Catalysed by S-(hydroxymethyl)glutathione dehydrogenase / alcohol dehydrogenase: 102387010.

This pathway is Degradation of aromatic compounds - Alligator sinensis (Chinese alligator).
KEGG pathway asn01220
Class: Pathway map
